One subsystem of 170187.11 (emmamglass/PATHGENN), a genome-scale metabolic model of Streptococcus pneumoniae TIGR4: 4 reactions and 7 genes.
The model file names no subsystems; reactions are grouped by the subsystem or pathway that their identifiers have in BiGG, VMH, KEGG or MetaCyc, so a group may be only a fragment of its pathway.
Gene identifiers with a prefix, such as spn:SP_2044, appear to be sequence matches in KEGG and can belong to other species.

reaction | equation | compartment | EC | gene rule | PMID
ATP:propanoate phosphotransferase | Propionate + ATP <=> Propionyl phosphate + ADP | cytosol | 2.7.2.1, 2.7.2.15 | spn:SP_2044 or achr:C2U31_11105 | -
PTAALT-RXN | Propionyl-CoA + Phosphate <=> CoA + Propionyl phosphate | cytosol | 2.3.1.-, 2.3.1.222, 2.3.1.8 | spn:SP_1100 or fop:FNB79_15840 | -
2-Hydroxybutyrate:NAD+ oxidoreductase | 2-Hydroxybutyrate + NAD <=> NADH + H+ + 2-Oxobutyrate | cytosol | 1.1.1.27 | spn:SP_1220 | -
2-Oxobutanoate formate lyase | CoA + 2-Oxobutyrate <=> Formate + Propionyl-CoA | cytosol | 2.3.1.-, 2.3.1.54 | spn:SP_0459 or spn:SP_0251 | -

Genes: spn:SP_2044, achr:C2U31_11105, spn:SP_1100, fop:FNB79_15840, spn:SP_0459, spn:SP_0251, spn:SP_1220

Subsystem: Propanoate metabolism